Nucleotides and nucleic acids in Enterococcus dispar ATCC 51266
Subsystem of EMBL GEMs Enterococcus dispar ATCC 51266, a genome-scale metabolic model of Enterococcus dispar ATCC 51266. It holds 12 reactions and 7 genes.
The model file names no subsystems; reactions are grouped by the subsystem or pathway that their identifiers have in BiGG, VMH, KEGG or MetaCyc, so a group may be only a fragment of its pathway.

- H2O + 3'-AMP -> Adenosine + Phosphate in the cytosol. 3  nucleotidase  3  AMP (EC 3.1.3.6), encoded by RK01_RS11430 [WP_016173433_1].
- H2O + 3'-UMP -> Phosphate + Uridine in the cytosol. 3  nucleotidase  3  UMP (EC 3.1.3.6), encoded by RK01_RS11430 [WP_016173433_1].
- H2O + 3'-cmp -> Cytidine + Phosphate in the cytosol. 3  nucleotidase  3  cMP (EC 3.1.3.6), encoded by RK01_RS11430 [WP_016173433_1].
- H2O + 3'-GMP -> Guanosine + Phosphate in the cytosol. 3  nucleotidase  guanosine 3  phosphate (EC 3.1.3.6), encoded by RK01_RS11430 [WP_016173433_1].
- ATP + Deoxycytidine -> ADP + DCMP + H+ in the cytosol. Deoxycytidine kinase (EC 2.7.1.145, 2.7.1.213, 2.7.1.74), encoded by WP_016173742.1.
- GTP + NAD+ -> GDP + H+ + NADP+ in the cytosol. NAD kinase  GTP (EC 2.7.1.23), encoded by RK01_RS00250 [WP_016171283_1].
- DATP + NAD+ -> DADP + H+ + NADP+ in the cytosol. NAD kinase  dATP (EC 2.7.1.23), encoded by RK01_RS00250 [WP_016171283_1].
- DGTP + NAD+ -> DGDP + H+ + NADP+ in the cytosol. NAD kinase  dGTP (EC 2.7.1.23), encoded by RK01_RS00250 [WP_016171283_1].
- DCTP + NAD+ -> DCDP + H+ + NADP+ in the cytosol. NAD kinase  dCTP (EC 2.7.1.23), encoded by RK01_RS00250 [WP_016171283_1].
- DTTP + NAD+ -> DTDP + H+ + NADP+ in the cytosol. NAD kinase  dTTP (EC 2.7.1.23), encoded by RK01_RS00250 [WP_016171283_1].
- ATP + N2-Formyl-N1-(5-phospho-D-ribosyl)glycinamide + L-Glutamine + H2O -> ADP + 2-(Formamido)-N1-(5-phospho-D-ribosyl)acetamidine + L-Glutamate + 2 H+ + Phosphate in the cytosol. Phosphoribosylformylglycinamidine synthase (EC 6.3.5.3), encoded by purS [WP_016171743_1] and purQ [WP_016171744_1] and purL [WP_016171745_1].
- ATP + 2-(Formamido)-N1-(5-phospho-D-ribosyl)acetamidine -> ADP + 5-amino-1-(5-phospho-D-ribosyl)imidazole + H+ + Phosphate in the cytosol. Phosphoribosylaminoimidazole synthetase (EC 6.3.3.1), encoded by purM [WP_016171747_1].

Genes: RK01_RS11430, WP_016173742.1, RK01_RS00250, purM, purS, purQ, purL